One subsystem of Rhodosporidium toruloides-GEM_v1.3.0 (SysBioChalmers/MESBcourse), a genome-scale metabolic model of Rhodotorula toruloides NP11: 5 reactions and 2 genes.
The model file names no subsystems; reactions are grouped by the subsystem or pathway that their identifiers have in BiGG, VMH, KEGG or MetaCyc, so a group may be only a fragment of its pathway.

- 0.275027 prot_M7X2H2 [cytoplasm] + 1D-myo-inositol 1,4,5-trisphosphate [nucleus] + ATP [nucleus] + H+ [nucleus] -> 1D-myo-inositol 1,4,5,6-tetrakisphosphate [nucleus] + ADP [nucleus]. inositol-1,4,5-triphosphate 6-kinase, nucleus (EC 2.7.1.151), encoded by RHTO_06284. Included by getModelFromHomology
- 0.245026 prot_M7X2H2 [cytoplasm] + 1D-myo-inositol 1,4,5,6-tetrakisphosphate [nucleus] + ATP [nucleus] + H+ [nucleus] -> ADP [nucleus] + myo-inositol 1,3,4,5,6-pentakisphosphate [nucleus]. inositol-1,4,5,6- tetrakisphosphate 3-kinase, nucleus (EC 2.7.1.151), encoded by RHTO_06284. Included by getModelFromHomology
- 0.275027 prot_M7X2H2 [cytoplasm] + 1D-myo-inositol 1,4,5-trisphosphate [nucleus] + ATP [nucleus] + H+ [nucleus] -> 1D-myo-inositol 1,3,4,5-tetrakisphosphate [nucleus] + ADP [nucleus]. inositol-1,4,5-trisphosphate 3-kinase, nucleus (EC 2.7.1.151), encoded by RHTO_06284. Included by getModelFromHomology
- 0.241386 prot_M7X2H2 [cytoplasm] + 1D-myo-inositol 1,3,4,5-tetrakisphosphate [nucleus] + ATP [nucleus] + H+ [nucleus] -> ADP [nucleus] + myo-inositol 1,3,4,5,6-pentakisphosphate [nucleus]. inositol-1,3,4,5-triphosphate 6-kinase, nucleus (EC 2.7.1.151), encoded by RHTO_06284. Included by getModelFromHomology
- 0.0353555 prot_M7WLI2 + 1D-myo-inositol 1-phosphate + H2O -> myo-inositol + phosphate in the cytoplasm. myo-inositol 1-phosphatase (EC 3.1.3.25), encoded by RHTO_05640. Included by getModelFromHomology

Genes: RHTO_06284, RHTO_05640

Subsystem: Phosphatidylinositol signaling system